SRR9275157.asm1 (Gibbons-Lab/2021_microbiome_course_data): Lipids
Organism: an organism or community that the file does not name
7 reactions and 7 genes.
The model file names no subsystems; reactions are grouped by the subsystem or pathway that their identifiers have in BiGG, VMH, KEGG or MetaCyc, so a group may be only a fragment of its pathway.

1. Acyl CoA dehydrogenase  decanoyl CoA, EC 1.3.99.3
   Decanoyl CoA + NAD+ <=> Trans-Dec-2-enoyl-CoA + H+ + NADH  (cytosol)
   Genes: k141_103_101

2. Acyl CoA dehydrogenase  dodecanoyl CoA
   Dodecanoyl CoA n C120CoA + NAD+ <=> H+ + NADH + Trans Dodec 2 enoyl CoA  (cytosol)
   Genes: k141_103_101

3. 3 hydroxyacyl CoA dehydratase  3 hydroxydodecanoyl CoA, EC 4.2.1.17, 4.2.1.74
   (S)-3-Hydroxydodecanoyl-CoA <=> H2O + Trans Dodec 2 enoyl CoA  (cytosol)
   Genes: k141_129_68

4. Acyl-CoA dehydrogenase (hexadecanoyl-CoA)
   NAD+ + Palmitoyl-CoA (n-C16:0CoA) <=> H+ + Trans-Hexadec-2-enoyl-CoA + NADH  (cytosol)
   Genes: k141_103_101

5. 3 hydroxyacyl CoA dehydratase  3 hydroxybutanoyl CoA, EC 4.2.1.150, 4.2.1.17, 4.2.1.55
   S 3 Hydroxybutyryl CoA <=> Crotonoyl-CoA + H2O  (cytosol)
   Genes: k141_129_68

6. 3 hydroxyacyl CoA dehydrogenase
   3-Hydroxy-2-methylpropanoate + NAD+ => H+ + S Methylmalonate semialdehyde + NADH  (cytosol)

7. B-ketoacyl synthetase (n-C14:0), EC 2.3.1.41
   Acetyl-CoA + 17 H+ + 6 Malonyl CoA + 12 NADPH => 6 CO2 + 7 CoA + 5 H2O + 12 NADP+ + Tetradecanoate (n-C14:0)  (cytosol)
   Genes: (k141_185_79 and k141_46_35 and k141_46_87 and k141_76_13) or (k141_161_29 and k141_185_79 and k141_46_35 and k141_46_87 and k141_76_13)